One subsystem of model_saz_final (SophiaSantos/DesignOptimizationMicrobialCommunities), a genome-scale metabolic model of an organism or community that the file does not name: 21 reactions and 11 genes.

reaction | equation | compartment | EC | gene rule | PMID
L-Aspartate + Oxygen => Iminoaspartate + Hydrogen peroxide | Oxygen + L-Aspartate -> Iminoaspartate + Hydrogen peroxide | cytoplasmic | 1.4.3.16 | nadB | -
Iminoaspartate + Glycerone phosphate => Quinolinate + 2 H2O + Orthophosphate | Iminoaspartate + Glycerone phosphate -> Quinolinate + Orthophosphate + 2 H2O | cytoplasmic | - | - | -
Quinolinate + 5-Phospho-alpha-D-ribose 1-diphosphate => Nicotinate D-ribonucleotide + Diphosphate + CO2 | Quinolinate + 5-Phospho-alpha-D-ribose 1-diphosphate + H+ -> Diphosphate + CO2 + Nicotinate D-ribonucleotide | cytoplasmic | 2.4.2.19 | nadC | -
ATP + Nicotinate D-ribonucleotide => Diphosphate + Deamino-NAD+ | Nicotinate D-ribonucleotide + ATP -> Diphosphate + Deamino-NAD+ | cytoplasmic | 2.7.7.18, 2.7.7.1 | nadD | -
ATP + Deamino-NAD+ + L-Glutamine + H2O => AMP + Diphosphate + NAD+ + L-Glutamate | L-Glutamine + Deamino-NAD+ + ATP + H2O -> Diphosphate + AMP + NAD+ + L-Glutamate | cytoplasmic | 6.3.5.1 | nadE | -
Deamino-NAD+ + H2O => AMP + Nicotinate D-ribonucleotide | Deamino-NAD+ + H2O -> AMP + Nicotinate D-ribonucleotide | cytoplasmic | 3.6.1.22, 3.6.1.9 | SULAZ_0125 | -
Nicotinate D-ribonucleotide + H2O => Nicotinate D-ribonucleoside + Orthophosphate | Nicotinate D-ribonucleotide + H2O -> Nicotinate D-ribonucleoside + Orthophosphate | cytoplasmic | 3.1.3.5 | surE | -
Nicotinate D-ribonucleoside + Orthophosphate <=> Nicotinate + alpha-D-Ribose 1-phosphate + H+ | Nicotinate D-ribonucleoside + Orthophosphate <-> alpha-D-Ribose 1-phosphate + H+ + Nicotinate | cytoplasmic | 2.4.2.1 | mtnP | -
Nicotinate + 5-Phospho-alpha-D-ribose 1-diphosphate + ATP + H2O + H+ => Nicotinate D-ribonucleotide + Diphosphate + ADP + Orthophosphate | ATP + H2O + 5-Phospho-alpha-D-ribose 1-diphosphate + H+ + Nicotinate -> ADP + Diphosphate + Nicotinate D-ribonucleotide + Orthophosphate | cytoplasmic | 6.3.4.21 | pncB | -
Nicotinamide-beta-riboside + Orthophosphate <=> Nicotinamide + alpha-D-Ribose 1-phosphate | Nicotinamide-beta-riboside + Orthophosphate <-> Nicotinamide + alpha-D-Ribose 1-phosphate + H+ | cytoplasmic | 2.4.2.1 | mtnP | -
Nicotinamide + H2O => Nicotinate + Ammonia | Nicotinamide + H2O -> Ammonia + Nicotinate | cytoplasmic | 3.5.1.19 | SULAZ_0696 | -
ATP + Deamino-NAD+ + Ammonia => AMP + Diphosphate + NAD+ | Ammonia + Deamino-NAD+ + ATP -> Diphosphate + AMP + NAD+ | cytoplasmic | 6.3.1.5, 6.3.5.1 | nadE | -
L-Aspartate + NAD+ => Iminoaspartate + NADH + H+ | L-Aspartate + NAD+ -> Iminoaspartate + NADH + H+ | cytoplasmic | 1.4.1.21 | - | -
L-Aspartate + NADP+ => Iminoaspartate + NADPH + H+ | NADP+ + L-Aspartate -> NADPH + Iminoaspartate + H+ | cytoplasmic | 1.1.1.262 | pdxA | -
ATP + NAD+ => ADP + NADP+ | ATP + NAD+ -> NADP+ + ADP | cytoplasmic | 2.7.1.23 | nadK | -
NADP+ + NADH => NADPH + NAD+ | NADP+ + NADH -> NADPH + NAD+ | cytoplasmic | 1.6.1.1, 1.6.1.2 | - | -
NADP+ + H2O => Orthophosphate + NAD+ | NADP+ + H2O -> Orthophosphate + NAD+ | cytoplasmic | - | - | -
NAD+ + H2O => AMP + Nicotinamide D-ribonucleotide | NAD+ + H2O -> Nicotinamide D-ribonucleotide + AMP + H+ | cytoplasmic | 3.6.1.22, 3.6.1.9 | SULAZ_0125 | -
Nicotinamide D-ribonucleotide + H2O => Nicotinamide-beta-riboside + Orthophosphate | Nicotinamide D-ribonucleotide + H2O + H+ -> Nicotinamide-beta-riboside + Orthophosphate | cytoplasmic | 3.1.3.5 | surE | -
ATP + Nicotinamide D-ribonucleotide => Diphosphate + NAD+ | Nicotinamide D-ribonucleotide + ATP + H+ -> Diphosphate + NAD+ | cytoplasmic | 2.7.7.18, 2.7.7.1 | nadD | -
NAD+ + H2O => Nicotinamide + ADP-ribose | NAD+ + H2O -> Nicotinamide + ADP-ribose + H+ | cytoplasmic | 3.2.2.5, 3.2.2.6 | - | -

Genes: nadD, surE, nadE, nadB, nadC, SULAZ_0125, pdxA, nadK, SULAZ_0696, mtnP, pncB

Subsystem: Nicotinate and nicotinamide metabolism